S69_minglc_871_04-11-2021 (andreas-wagner-uzh/community-assembly-2022): Glycine, serine and threonine metabolism
Organism: an organism or community that the file does not name
5 reactions.
The model file names no subsystems; reactions are grouped by the subsystem or pathway that their identifiers have in BiGG, VMH, KEGG or MetaCyc, so a group may be only a fragment of its pathway.

- NADP + chol → NADPH + H+ + betald in the cytosol. rxn12191, no gene assigned.
- H2O + O2 + betald ⇌ H2O2 + H+ + glyb in the cytosol. betaine aldehyde:oxygen oxidoreductase, no gene assigned.
- O2 + chol → H2O2 + betald in the cytosol. Choline:oxygen 1-oxidoreductase, no gene assigned.
- Glycine + L-Arginine → Ornithine + Glycocyamine in the cytosol. L-Arginine:glycine amidinotransferase, no gene assigned.
- Glycine + Succinyl-CoA → CoA + CO2 + 5aop in the cytosol. Succinyl-CoA:glycine C-succinyl-transferase(decarboxylating), no gene assigned.